L-isoleucine degradation I in Neurospora crassa OR74A
Subsystem of iJDZ836_nc12v7 (ModelSEED/ModelSEEDDatabase), a genome-scale metabolic model of Neurospora crassa OR74A. It holds 5 reactions and 8 genes.

1. 2KETO-3METHYLVALERATE-RXN (_2KETO-3METHYLVALERATE-RXN-L2R)
   2-keto-3-methyl-valerate + NAD+ + CoA -> S-2-methyl-butyryl-CoA + NADH + CO2  (cytosol)
   Genes: NCU03913 and NCU09864 and NCU02704 and NCU02407

2. 2-MEBUCOA-FAD-RXN (_2-MEBUCOA-FAD-RXN-L2R), EC 1.3.99.12
   S-2-methyl-butyryl-CoA + FAD + H+ -> tigloyl-CoA + FADH2  (cytosol)
   Genes: NCU06543

3. TIGLYLCOA-HYDROXY-RXN (TIGLYLCOA-HYDROXY-RXN-L2R), EC 4.2.1.17
   tigloyl-CoA + H2O -> 2-methyl-3-hydroxybutyryl-CoA  (cytosol)
   Genes: NCU06448

4. 1.1.1.178-RXN (_1.1.1.178-RXN-L2R)
   NAD+ + 2-methyl-3-hydroxybutyryl-CoA -> NADH + 2-methylacetoacetyl-CoA + H+  (cytosol)
   Genes: NCU11196

5. METHYLACETOACETYLCOATHIOL-RXN (METHYLACETOACETYLCOATHIOL-RXN-L2R), EC 2.3.1.9
   2-methylacetoacetyl-CoA + CoA -> propanoyl-CoA + acetyl-CoA  (cytosol)
   Genes: NCU02571